Selenocompound metabolism in Campylobacter jejuni subsp. jejuni M1
Subsystem of 645464.3 (emmamglass/Bacterial_Pathogens_GENRE_Database), a genome-scale metabolic model of Campylobacter jejuni subsp. jejuni M1. It holds 10 reactions and 20 genes.
The model file names no subsystems; reactions are grouped by the subsystem or pathway that their identifiers have in BiGG, VMH, KEGG or MetaCyc, so a group may be only a fragment of its pathway.
The model names genes by KEGG entries, such as esa:ESA_00540. These are probably homologs, not this organism's own genes.

1. ATP:selenate adenylyltransferase (rxn23129_c), EC 2.7.7.4
   Selenate + ATP <=> Adenylylselenate + PPi  (cytosol)
   Genes: esa:ESA_00540 or pmob:HG718_01310 or brk:CWS35_01960 or taz:TREAZ_1731 or cju:C8J_1510 or ccoi:YSU_00810 or bju:BJ6T_83700 or cad:Curi_c25190 or ant:Arnit_3091

2. Hydrogen selenide:NADP+ oxidoreductase (rxn32752_c), EC 1.8.1.-, 1.8.1.9
   Selenite + 3 NADPH + 4 H+ <=> 3 H2O + 3 NADP + Selenide  (cytosol)
   Genes: tsm:ASU32_13775 or cjm:CJM1_0149 or cju:C8J_0520

3. Selenide,Water Dikinase (rxn27531_c), EC 2.7.9.3
   Selenide + H2O + ATP <=> Selenophosphate + Phosphate + AMP + H+  (cytosol)
   Genes: cju:C8J_1407

4. Selenocysteine synthase (rxn35492_c), EC 2.9.1.1
   L-Seryl-tRNA(Sec) + Selenophosphate <=> L-Selenocysteinyl-tRNA(Sec) + Phosphate + 2 H+  (cytosol)
   Genes: cju:C8J_1296

5. CHLREDRAFT_179884 aminotransferase-like protein [SP:A8JGE3_CHLRE] (rxn34306_c), EC 4.4.1.16
   Selenocysteine + AH2 <=> L-Alanine + Selenide + A  (cytosol)
   Genes: hor:Hore_20010

6. methaneselenol:NADP+ oxidoreductase (rxn16213_c), EC 1.8.1.9
   Methylselenic acid + 2 NADPH + 3 H+ <=> Methaneselenol + 2 H2O + 2 NADP  (cytosol)
   Genes: tsm:ASU32_13775 or cjm:CJM1_0149 or cju:C8J_0520

7. Selenomethionine methanethiol-lyase (deaminating) (rxn03263_c), EC 4.4.1.1, 4.4.1.11
   Selenomethionine + H2O <=> Methaneselenol + NH3 + 2-Oxobutyrate  (cytosol)
   Genes: cbi:CLJ_B0032

8. Selenocystathionine L-homocysteine-lyase (deaminating) (rxn03379_c), EC 4.4.1.8
   Selenocystathionine + H2O <=> Selenohomocysteine + NH3 + Pyruvate  (cytosol)
   Genes: cju:C8J_1308

9. 5-methyltetrahydropteroyltri-L-glutamate:L-selenohomocysteine Se-methyltransferase (rxn16206_c), EC 2.1.1.13, 2.1.1.14
   5-Methyltetrahydropteroyltri-L-glutamate + Selenohomocysteine <=> Tetrahydropteroyltri-L-glutamate + Selenomethionine  (cytosol)
   Genes: daa:AKL17_2636 or cju:C8J_1145

10. Selenomethionine:tRNAMet ligase (AMP-forming) (rxn06781_c), EC 6.1.1.10
   ATP + 2 H+ + Selenomethionine + tRNA(Met) <=> Selenomethionyl-tRNA(Met) + PPi + AMP  (cytosol)
   Genes: cjm:CJM1_0810

Genes: esa:ESA_00540, pmob:HG718_01310, brk:CWS35_01960, taz:TREAZ_1731, cju:C8J_1510, ccoi:YSU_00810, bju:BJ6T_83700, cad:Curi_c25190, ant:Arnit_3091, cju:C8J_1407, cju:C8J_1296, tsm:ASU32_13775, cjm:CJM1_0149, cju:C8J_0520, cju:C8J_1308, cjm:CJM1_0810, cbi:CLJ_B0032, daa:AKL17_2636, cju:C8J_1145, hor:Hore_20010